iSS1393 (opencobra/cobratoolbox): Galactose metabolism
Organism: Mus musculus
12 reactions and 19 genes.

- ATP(4-) + D-Galactose => ADP + H+ + alpha-D-Galactose 1-phosphate in the cytosol. galactokinase, encoded by Galk2 or Galk2 or Galk1.
- H+ + UTP + alpha-D-Galactose 1-phosphate <=> UDPgalactose + Diphosphate in the cytosol. galactose-1-phosphate uridylyltransferase (EC 2.7.7.10, 2.7.7.64), encoded by Galt or Galt or Galt.
- UDPglucose <=> UDPgalactose in the cytosol. UDPglucose 4-epimerase (EC 5.1.3.2), encoded by Gale or Gale.
- alpha-D-Galactose 1-phosphate + UDPglucose <=> UDPgalactose + D-Glucose 1-phosphate in the cytosol. UDPglucose--hexose-1-phosphate uridylyltransferase (EC 2.7.7.12), encoded by Galt or Galt or Galt.
- H+ + D-Glucose 1-phosphate + UTP <=> Diphosphate + UDPglucose in the cytosol. UTP-glucose-1-phosphate uridylyltransferase, encoded by Ugp2 or Ugp2.
- H+ + NADPH + D-Galactose <=> NADP+ + Galactitol in the cytosol. D-Galactose:NADP+ 1-oxidoreductase (EC 1.1.1.21), encoded by Akr1a1 or Akr1b1 or Akr1a1.
- ATP(4-) + D-tagatose => ADP + H+ + D-Tagatose 1-phosphate in the cytosol. ketohexokinase (D-tagatose), encoded by Khk or Khk.
- D-Tagatose 1-phosphate <=> Dihydroxyacetone phosphate + D-Glyceraldehyde in the cytosol. D-Tagatose 1-phosphate D-glyceraldehyde-3-phosphate-lyase, encoded by Aldob.
- H2O + Lactose => D-Glucose + D-Galactose in the extracellular space. b-galactosidase, extracellular (EC 3.2.1.108, 3.2.1.23), encoded by Lct.
- H2O + Lactose => D-Galactose + D-Glucose in the lysosome. b-galactosidase,lysosomal (EC 3.2.1.108, 3.2.1.23), encoded by Galns or Ctsa or Glb1 or Neu1.
- H2O + Sucrose => D-Glucose + D-Fructose in the extracellular space. sucrose hydrolyzing enxyme, extracellular (EC 2.4.1.10, 2.4.1.4, 2.4.1.9), encoded by Mgam or Sis.
- UDPgalactose + D-Glucose => H+ + UDP + Lactose in the Golgi apparatus. UDPgalactose:D-glucose 4-beta-D-galactosyltransferase, Golgi apparatus (EC 2.4.1.22), encoded by Lalba or B4galt1 or B4galt2 or B4galt2.

Genes: Aldob, Galk2, Galk1, Akr1a1, Akr1b1, Galt, Ugp2, Khk, Lct, Galns, Ctsa, Glb1, Neu1, Mgam, Sis, Gale, Lalba, B4galt1, B4galt2